Exchange and demand reactions in an organism or community that the file does not name
Subsystem of iCW773 (kaistsystemsbiology/MEResource), a genome-scale metabolic model of an organism or community that the file does not name. It holds 162 reactions.

Boundary reactions, extracellular, leaves the system: meso-2,6-Diaminoheptanedioate; 3'-AMP; 3'-cmp; 3'-GMP; 3'-UMP; 4-Aminobutanoate; Acetate; Acetaldehyde; N-Acetyl-D-glucosamine; N-Acetyl-D-glucosamine 1-phosphate; N-Acetyl-D-mannosamine; O-Acetyl-L-serine; Adenine; Adenosine; 2-Oxoglutarate; L-Alanine; D-Alanyl-D-alanine; beta-Alanine; D-Alanine; AMP; L-Arginine; L-Asparagine; L-Aspartate; Cys-Gly; Citrate; CMP; Cu+; Hydrogen cyanide; L-Cysteine; Cytidine; Deoxyadenosine; dAMP; dCMP; Deoxycytidine; dGMP; Deoxyguanosine; Dihydroxyacetone; dIMP; Deoxyinosine; Dimethyl sulfide; Dimethyl sulfoxide; dTMP; dUMP; Deoxyuridine; Ethanolamine; Ethanol; D-Fructose 6-phosphate; Formate; D-Fructose; D-Fructuronate; Fumarate; D-Glucose 1-phosphate; sn-Glycero-3-phosphoethanolamine; Glycerophosphoglycerol; sn-Glycero-3-phospho-1-inositol; Glycerophosphoserine; D-Glucose 6-phosphate; alpha-D-Galactose 1-phosphate; D-Glucosamine; D-Glucosamine 6-phosphate; D-Gluconate; D-Glucuronate; D-Glucuronate 1-phosphate; L-Glutamine; L-Glutamate; Glycine; D-Glyceraldehyde; Glycerol; (R)-Glycerate; Glycerol 3-phosphate; GMP; Guanosine; Reduced glutathione; Guanine; H+; H2; Hydrogen sulfide; L-Histidine; L-Homoserine; Hypoxanthine; L-Isoleucine; IMP; Indole; myo-Inositol; Inosine; D-Lactate; L-Lactate; L-Leucine; L-Lysine; L-Malate; Maltose; D-Mannose; D-Mannose 6-phosphate; L-Methionine; D-Mannitol; Nitrous oxide; Nicotinate; NMN; Nitric oxide; Nitrite; Nitrate; Superoxide anion; Ornithine; Orotate; L-Phenylalanine; Protoheme; (R)-Pantothenate; Propionate (n-C3:0); Phosphonate; L-Proline; L-Prolinylglycine; Pyridoxal; Pyruvate; D-Ribose; D-Sorbitol; L-Serine; Shikimate; Sulfite; Succinate; Sucrose; Thiocyanate; L-Threonine; Thymidine; trimethylamine; Trimethylamine N-oxide; Trehalose; L-Tryptophan; Thiosulfate; L-Tyrosine; UDP-N-acetyl-D-glucosamine; UDPglucose; UDPgalactose; UDP-D-glucuronate; UMP; Uracil; Urea; Uridine; L-Valine; Xanthine; Xanthosine 5'-phosphate; Xanthosine; D-Xylose.

Boundary reactions, extracellular, both ways: Calcium; CO2; Co2+; Cu2+; D-Glucose; H2O; potassium; magnesium; Mn2+; Sodium; Ammonium; nickel; O2; Phosphate; Sulfate; Biotin; Chloride.

Boundary reactions, extracellular, enters the system: Fe2+; Fe3+.

Boundary reactions, cytoplasm, leaves the system: Biomass: total.